De Novo Triacylglycerol Biosynthesis TG(16:1(9Z)/18:1(11Z)/20:3(8Z,11Z,14Z)) (SMP0032850, PW033750)

Organism: Homo sapiens
Category: Metabolite Pathway / Metabolic

Summary
A triglyceride (TG, triacylglycerol, TAG, or triacylglyceride) is an ester derived from glycerol and three fatty acids. Triglycerides are the main constituents of body fat in humans and other animals, as well as vegetable fat. They are also present in the blood to enable the bidirectional transference of adipose fat and blood glucose from the liver, and are a major component of human skin oils. (Wikipedia) De novo biosynthesis of triglycerides is also known as the phosphatidic acid pathway, and it is mainly associated with the liver and adipose tissue. All membrane-localized enzymes are coloured dark green in the image. First, dihydroxyacetone phosphate (or glycerone phosphate) from glycolysis is used by the cytosolic enzyme glycerol-3-phosphate dehydrogenase [NAD(+)] to synthesize sn-glycerol 3-phosphate. Second, the mitochondrial outer membrane enzyme glycerol-3-phosphate acyltransferase esterifies an acyl-group to the sn-1 position of sn-glycerol 3-phosphate to form 1-acyl-sn-glycerol 3-phosphate (lysophosphatidic acid or LPA). The next three steps are localized to the endoplasmic reticulum membrane. The enzyme 1-acyl-sn-glycerol-3-phosphate acyltransferase converts LPA into phosphatidic acid (1,2-diacyl-sn-glycerol 3-phosphate) by esterifying an acyl-group to the sn-2 position of the glycerol backbone. Next, magnesium-dependent phosphatidate phosphatase catalyzes the conversion of phosphatidic acid into diacylglycerol. Last, the enzyme diacylglycerol O-acyltransferase synthesizes triacylglycerol from diacylglycerol and a fatty acyl-CoA.

Reactions
1. NADH + Dihydroxyacetone phosphate + Hydrogen Ion => NAD + Glycerol 3-phosphate; catalysed by Glycerol-3-phosphate dehydrogenase [NAD(+)], cytoplasmic (GPD1)
2. Palmitoleyl-CoA + Glycerol 3-phosphate => Coenzyme A + LPA(16:1(9Z)/0:0); catalysed by Glycerol-3-phosphate acyltransferase 1, mitochondrial (GPAM)
3. LPA(16:1(9Z)/0:0) + cis-Vaccenoyl-CoA => Coenzyme A + PA(16:1(9Z)/18:1(11Z)); catalysed by 1-acyl-sn-glycerol-3-phosphate acyltransferase alpha (AGPAT1)
4. PA(16:1(9Z)/18:1(11Z)) + Water => DG(16:1(9Z)/18:1(11Z)/0:0) + Phosphate; catalysed by Phosphatidate phosphatase LPIN1 (LPIN1)
5. Dihomo-gamma-Linolenoyl-CoA + DG(16:1(9Z)/18:1(11Z)/0:0) => Coenzyme A + TG(16:1(9Z)/18:1(11Z)/20:3(8Z,11Z,14Z)); catalysed by Diacylglycerol O-acyltransferase 1 (DGAT1)

Linked pathways
Glycolysis via Dihydroxyacetone phosphate

Proteins
Glycerol-3-phosphate acyltransferase 1, mitochondrial (GPAM, Q9HCL2); Glycerol-3-phosphate dehydrogenase [NAD(+)], cytoplasmic (GPD1, P21695); 1-acyl-sn-glycerol-3-phosphate acyltransferase alpha (AGPAT1, Q99943); Diacylglycerol O-acyltransferase 1 (DGAT1, O75907); Phosphatidate phosphatase LPIN1 (LPIN1, Q14693)

Metabolites
Coenzyme A; DG(16:1(9Z)/18:1(11Z)/0:0); Dihomo-gamma-Linolenoyl-CoA; Dihydroxyacetone phosphate; Glycerol 3-phosphate; Hydrogen Ion; LPA(16:1(9Z)/0:0); NAD; NADH; PA(16:1(9Z)/18:1(11Z)); Palmitoleyl-CoA; Phosphate; TG(16:1(9Z)/18:1(11Z)/20:3(8Z,11Z,14Z)); Water; cis-Vaccenoyl-CoA

References
PMID 18238778, PMID 21873652, PMID 16214399, PMID 8944226, PMID 24549054, PMID 7772607, PMID 14702039, PMID 17974005